One subsystem of AGORA2 Staphylococcus aureus M0822, a genome-scale metabolic model of Staphylococcus aureus M0822, version 2.01: 4 reactions and 3 genes.

- 4-Aminobutanal + H2O + NAD+ -> 4-Aminobutanoate + 2 H+ + NADH in the cytosol. Aminobutyraldehyde Dehydrogenase (EC 1.2.1.-, 1.2.1.19, 1.2.1.3), encoded by B463_RS13470 or B463_RS14370.
- 4-Aminobutanal + H2O + NADP+ <-> 4-Aminobutanoate + 2 H+ + NADPH in the cytosol. 4-Aminobutyraldehyde:nad[c]+ oxidoreductase (EC 1.2.1.3), encoded by B463_RS14370 or B463_RS13470.
- L-aspartate + H+ -> beta-alanine + CO2 in the cytosol. Aspartate 1-Decarboxylase (EC 4.1.1.11, 4.1.1.15), encoded by 1213727.3.2516.peg.
- beta-Aminopropion aldehyde + H2O + NAD+ -> beta-alanine + 2 H+ + NADH in the cytosol. Beta-Aminopropion Aldehyde:NAD+ Oxidoreductase, encoded by B463_RS14370 or B463_RS13470.

Subsystem: Beta-alanine metabolism